halo_keggmodel_50 (Halo-GEM): Peptidoglycan biosynthesis
Organism: an organism that the file does not name
14 reactions and 12 genes.

1. Phosphoenolpyruvate:UDP-N-acetyl-D-glucosamine 1-carboxyvinyl-transferase, EC 2.5.1.7
   UDP-N-acetyl-alpha-D-glucosamine + Phosphoenolpyruvate <=> Orthophosphate + UDP-N-acetyl-3-(1-carboxyvinyl)-D-glucosamine  (system)
   Genes: TD01GL002329
   Note: Included by getKEGGModelFromOrganism (using HMMs)

2. UDP-N-acetylmuramate:NADP+ oxidoreductase, EC 1.3.1.98
   NAD+ + UDP-N-acetylmuramate <=> NADH + H+ + UDP-N-acetyl-3-(1-carboxyvinyl)-D-glucosamine  (system)
   Genes: TD01GL002278
   Note: Included by getKEGGModelFromOrganism (using HMMs)

3. UDP-N-acetylmuramate:NADP+ oxidoreductase, EC 1.3.1.98
   NADP+ + UDP-N-acetylmuramate <=> NADPH + H+ + UDP-N-acetyl-3-(1-carboxyvinyl)-D-glucosamine  (system)
   Genes: TD01GL002278
   Note: Included by getKEGGModelFromOrganism (using HMMs)

4. D-alanine:D-alanine ligase (ADP-forming), EC 6.3.2.4
   ATP + 2 D-Alanine <=> ADP + Orthophosphate + D-Alanyl-D-alanine  (system)
   Genes: TD01GL002299
   Note: Included by getKEGGModelFromOrganism (using HMMs)

5. UDP-N-acetylmuramoyl-L-alanyl-D-glutamyl-L-lysine:alanyl-D-alanine ligase (ADP-forming), EC 6.3.2.10
   ATP + D-Alanyl-D-alanine + UDP-N-acetylmuramoyl-L-alanyl-gamma-D-glutamyl-L-lysine <=> ADP + Orthophosphate + UDPMurNAc(oyl-L-Ala-D-gamma-Glu-L-Lys-D-Ala-D-Ala)  (system)
   Genes: TD01GL002305 or TD01GL002617
   Note: Included by getKEGGModelFromOrganism (using HMMs)

6. UDPMurAc(oyl-L-Ala-D-gamma-Glu-L-Lys-D-Ala-D-Ala):undecaprenyl-phosphate phospho-N-acetylmuramoyl-pentapeptide-transferase, EC 2.7.8.13
   UDPMurNAc(oyl-L-Ala-D-gamma-Glu-L-Lys-D-Ala-D-Ala) + di-trans,poly-cis-Undecaprenyl phosphate <=> UMP + MurAc(oyl-L-Ala-D-gamma-Glu-L-Lys-D-Ala-D-Ala)-diphospho-undecaprenol  (system)
   Genes: TD01GL002304
   Note: Included by getKEGGModelFromOrganism (using HMMs)

7. UDP-N-acetyl-D-glucosamine:N-acetyl-alpha-D-muramyl(oyl-L-Ala-gamma-D-Glu-L-Lys-D-Ala-D-Ala)-diphosphoundecaprenol 4-beta-N-acetylglucosaminlytransferase, EC 2.4.1.227
   UDP-N-acetyl-alpha-D-glucosamine + MurAc(oyl-L-Ala-D-gamma-Glu-L-Lys-D-Ala-D-Ala)-diphospho-undecaprenol <=> UDP + Undecaprenyl-diphospho-N-acetylmuramoyl-(N-acetylglucosamine)-L-alanyl-gamma-D-glutamyl-L-lysyl-D-alanyl-D-alanine  (system)
   Genes: TD01GL002301
   Note: Included by getKEGGModelFromOrganism (using HMMs)

8. UDP-N-acetylmuramoyl-L-alanyl-D-glutamyl-meso-2,6-diaminoheptanedioate:D-alanyl-D-alanine ligase(ADP-forming), EC 6.3.2.10
   ATP + D-Alanyl-D-alanine + UDP-N-acetylmuramoyl-L-alanyl-gamma-D-glutamyl-meso-2,6-diaminopimelate => ADP + Orthophosphate + UDP-N-acetylmuramoyl-L-alanyl-D-glutamyl-6-carboxy-L-lysyl-D-alanyl-D-alanine  (system)
   Genes: TD01GL002306 or TD01GL002305 or TD01GL002617
   Note: Included by getKEGGModelFromOrganism (using HMMs)

9. UDP-N-acetylmuramoyl-L-alanyl-gamma-D-glutamyl-meso-2,6-diaminopimeloyl-D-alanyl-D-alanine:undecaprenyl-phosphate phospho-N-acetylmuramoyl-pentapeptide-transferase, EC 2.7.8.13
   UDP-N-acetylmuramoyl-L-alanyl-D-glutamyl-6-carboxy-L-lysyl-D-alanyl-D-alanine + di-trans,poly-cis-Undecaprenyl phosphate => UMP + Undecaprenyl-diphospho-N-acetylmuramoyl-L-alanyl-D-glutamyl-meso-2,6-diaminopimeloyl-D-alanyl-D-alanine  (system)
   Genes: TD01GL002304
   Note: Included by getKEGGModelFromOrganism (using HMMs)

10. UDP-N-acetyl-D-glucosamine:undecaprenyl-diphospho-N-acetylmuramoyl-L-alanyl-gamma-D-glutamyl-meso-2,6-diaminopimeloyl-D-alanyl-D-alanine 4-beta-N-acetylglucosaminlytransferase, EC 2.4.1.227
   UDP-N-acetyl-alpha-D-glucosamine + Undecaprenyl-diphospho-N-acetylmuramoyl-L-alanyl-D-glutamyl-meso-2,6-diaminopimeloyl-D-alanyl-D-alanine => UDP + Undecaprenyl-diphospho-N-acetylmuramoyl-(N-acetylglucosamine)-L-alanyl-D-glutamyl-meso-2,6-diaminopimeloyl-D-alanyl-D-alanine  (system)
   Genes: TD01GL002301
   Note: Included by getKEGGModelFromOrganism (using HMMs)

11. UDP-N-acetylmuramate:L-alanine ligase (ADP-forming), EC 6.3.2.8
   ATP + L-Alanine + UDP-N-acetylmuramate <=> ADP + Orthophosphate + UDP-N-acetylmuramoyl-L-alanine  (system)
   Genes: TD01GL002300 or TD01GL001553
   Note: Included by getKEGGModelFromOrganism (using HMMs)

12. UDP-N-acetylmuramoyl-L-alanine:D-glutamate ligase(ADP-forming), EC 6.3.2.9
   ATP + D-Glutamate + UDP-N-acetylmuramoyl-L-alanine <=> ADP + Orthophosphate + UDP-N-acetylmuramoyl-L-alanyl-D-glutamate  (system)
   Genes: TD01GL002303
   Note: Included by getKEGGModelFromOrganism (using HMMs)

13. UDP-N-acetylmuramoyl-L-alanyl-D-glutamate:(L)-meso-2,6-diaminoheptanedioate gamma-ligase (ADP-forming);, EC 6.3.2.13
   ATP + meso-2,6-Diaminoheptanedioate + UDP-N-acetylmuramoyl-L-alanyl-D-glutamate => ADP + Orthophosphate + UDP-N-acetylmuramoyl-L-alanyl-gamma-D-glutamyl-meso-2,6-diaminopimelate  (system)
   Genes: TD01GL002306 or TD01GL002305
   Note: Included by getKEGGModelFromOrganism (using HMMs)

14. undecaprenyl-diphosphate phosphohydrolase, EC 3.6.1.27
   H2O + di-trans,poly-cis-Undecaprenyl diphosphate => Orthophosphate + di-trans,poly-cis-Undecaprenyl phosphate  (system)
   Genes: TD01GL003775
   Note: Included by getKEGGModelFromOrganism (using HMMs)

Genes: TD01GL002329, TD01GL002299, TD01GL002303, TD01GL002306, TD01GL002305, TD01GL002278, TD01GL002300, TD01GL001553, TD01GL002617, TD01GL002301, TD01GL003775, TD01GL002304